A KEGG organism pathway
Organism: Campylobacter jejuni subsp. jejuni 81116 (Prokaryotes > Bacteria > Campylobacterota > Campylobacter)
Genes are placed on KEGG's reference pathway by orthology. The organism may not use every step.

## Genes
  recJ (C8J_0027): putative single-stranded-DNA-specific exonuclease [K07462; EC 3.1.-.-]
  ssb (C8J_1012): single-strand DNA binding protein [K03111]
  recR (C8J_1207): recombination protein RecR [K06187]
  recA (C8J_1574): recA protein [K03553]
  ruvA (C8J_0750): holliday junction DNA helicase RuvA [K03550]
  ruvB (C8J_1280): holliday junction DNA helicase RuvB [K03551; EC 5.6.2.4]
  ruvC (C8J_1630): crossover junction endodeoxyribonuclease RuvC [K01159; EC 3.1.21.10]
  recG (C8J_0437): ATP-dependent DNA helicase [K03655; EC 5.6.2.4]
  C8J_1386: putative helicase [K03582; EC 3.1.11.5]
  dnaE (C8J_0685): DNA polymerase III, alpha chain [K02337; EC 2.7.7.7]
  dnaN (C8J_0002): DNA polymerase III, beta subunit [K02338; EC 2.7.7.7]
  dnaX (C8J_1103): DNA polymerase III, gamma/tau subunits [K02343; EC 2.7.7.7]
  C8J_0589: putative DNA polymerase III, delta subunit [K02340; EC 2.7.7.7]
  C8J_0546: DNA polymerase III, delta prime subunit-like protein [K02341; EC 2.7.7.7]
  dnaQ (C8J_0425): exonuclease, possibly dna polymerase III epsilon subunit [K02342; EC 2.7.7.7]
  priA (C8J_0636): primosomal protein N' [K04066; EC 5.6.2.4]

Name of this pathway: Homologous recombination - Campylobacter jejuni subsp. jejuni 81116
KEGG pathway cju03440
Class: Genetic Information Processing > Replication and repair
